# Acarbose and validamycin biosynthesis - Salmonella enterica subsp. enterica serovar Typhimurium 138736
KEGG pathway seni00525
Organism: Salmonella enterica subsp. enterica serovar Typhimurium 138736 (Prokaryotes > Bacteria > Enterobacteria > Salmonella)
Genes are placed on KEGG's reference pathway by orthology. The organism may not use every step.
Class: Metabolism > Biosynthesis of other secondary metabolites

Reactions:
  D-Glucose 1-phosphate => dTDP-glucose. dTTP + D-Glucose 1-phosphate <=> Diphosphate + dTDP-glucose (R02328, EC 2.7.7.24). Catalysed by glucose-1-phosphate thymidylyltransferase: CY43_11305.
  dTDP-glucose => dTDP-4-oxo-6-deoxy-D-glucose. dTDP-glucose <=> dTDP-4-oxo-6-deoxy-D-glucose + H2O (R06513, EC 4.2.1.46). Catalysed by dTDP-glucose 4,6-dehydratase: CY43_11315, CY43_20535.
